PC9.15_draft (dr-richard-barker/Myco_tissue_RNAseq): Chloroalkane and chloroalkene degradation
Organism: an organism or community that the file does not name
6 reactions and 14 genes.
The model file names no subsystems; reactions are grouped by the subsystem or pathway that their identifiers have in BiGG, VMH, KEGG or MetaCyc, so a group may be only a fragment of its pathway.

- 2-Chloroethanal + H2O + NAD <-> Chloroacetic acid + NADH + 2 H+ in the cytosol. Chloroacetaldehyde:NAD+ oxidoreductase (EC 1.2.1.-, 1.2.1.3), encoded by KAJ8689677.1 or KAJ8689691.1 or KAJ8689692.1 or KAJ8693843.1 or KAJ8696414.1 or KAJ8696415.1 or KAJ8698209.1.
- 1,2-Ethanediol -> Ethylene oxide + H2O in the cytosol. ethylene oxide hydrolase (EC 3.3.2.10), encoded by KAJ8689862.1 or KAJ8689863.1 or KAJ8697634.1 or KAJ8703282.1.
- NAD + trans-3-Chloro-2-propene-1-ol <-> NADH + H+ + 3-Chloroallyl aldehyde in the cytosol. trans-3-Chloro-2-propene-1-ol:NAD+ oxidoreductase (EC 1.1.1.1), encoded by KAJ8693668.1 or KAJ8699141.1 or KAJ8699142.1.
- H2O + 3-Chloroallyl aldehyde -> trans-3-Chloroacrylic acid + 3 H+ in the cytosol. rxn03552 (EC 1.2.1.3), encoded by KAJ8689677.1 or KAJ8689691.1 or KAJ8689692.1 or KAJ8693843.1 or KAJ8696414.1 or KAJ8696415.1 or KAJ8698209.1.
- NAD + cis-3-Chloro-2-propene-1-ol <-> NADH + H+ + cis-3-Chloroallyl aldehyde in the cytosol. cis-3-Chloro-2-propene-1-ol:NAD+ oxidoreductase (EC 1.1.1.1), encoded by KAJ8693668.1 or KAJ8699141.1 or KAJ8699142.1.
- H2O + cis-3-Chloroallyl aldehyde -> 3 H+ + cis-3-Chloroacrylic acid in the cytosol. rxn06890 (EC 1.2.1.3), encoded by KAJ8689677.1 or KAJ8689691.1 or KAJ8689692.1 or KAJ8693843.1 or KAJ8696414.1 or KAJ8696415.1 or KAJ8698209.1.

Genes: KAJ8689677.1, KAJ8689691.1, KAJ8689692.1, KAJ8693843.1, KAJ8696414.1, KAJ8696415.1, KAJ8698209.1, KAJ8689862.1, KAJ8689863.1, KAJ8697634.1, KAJ8703282.1, KAJ8693668.1, KAJ8699141.1, KAJ8699142.1